One subsystem of blankName (saracardoso/Metabolic_Models), a genome-scale metabolic model of Homo sapiens: 4034 reactions and 586 genes (part 2 of 20).

reaction | equation | compartment | EC | gene rule | PMID
MAR06533 | 2 chloride [extracellular] + hydroxide [cytosol] -> 2 chloride [cytosol] + hydroxide [extracellular] | several | - | SLC26A6 | -
MAR07682 | 5-formyl-THF [cytosol] + hydroxide [extracellular] <-> 5-formyl-THF [extracellular] + hydroxide [cytosol] | several | - | SLC19A1 | 9602167
5-Formyltetrahydrofolate Transport via Anion Exchange | 5-formyl-THF [extracellular] + H2O [cytosol] <-> 5-formyl-THF [cytosol] + H2O [extracellular] | several | - | SLC19A1 | 11375437, 14770311
MAR07683 | 5-methyl-THF [cytosol] + hydroxide [extracellular] <-> 5-methyl-THF [extracellular] + hydroxide [cytosol] | several | - | SLC19A1 | 9602167
5-Methyltetrahydrofolate Transport via Anion Exchange | 5-methyl-THF [extracellular] + H2O [cytosol] <-> 5-methyl-THF [cytosol] + H2O [extracellular] | several | - | SLC19A1 | 11375437, 14770311
MAR03916 | 5-methyl-THF [cytosol] -> 5-methyl-THF [extracellular] | several | - | FOLR1 or FOLR3 | - Closed in the default model.
MAR07684 | folate [cytosol] + hydroxide [extracellular] <-> folate [extracellular] + hydroxide [cytosol] | several | - | SLC19A1 | 9602167
MAR05007 | folate [extracellular] -> folate [cytosol] | several | - | FOLR1 or FOLR3 or FOLR2 | 14739191, 14977409, 14998787, 16109384, 16171773, 16750224 Closed in the default model.
MAR05006 | folate [cytosol] -> folate [mitochondria] | several | - | - | 14739191, 14977409, 14998787, 16109384, 16171773, 16750224
Folate Transport via Anion Antiport | folate [extracellular] + H2O [cytosol] <-> folate [cytosol] + H2O [extracellular] | several | 3.1.3.11 | SLC19A1 | 11375437, 14770311
Folate Transport by ABCa11 | ATP [cytosol] + folate [cytosol] + H2O [cytosol] -> ADP [cytosol] + folate [extracellular] + H+ [cytosol] + Pi [cytosol] | several | - | ABCB4 or ABCC2 or ABCC1 or ABCC5 or ABCG2 or ABCC11 or ABCC4 | - Closed in the default model.
Transport of Folate | folate [extracellular] + H+ [extracellular] -> folate [cytosol] + H+ [cytosol] | several | - | SLC46A1 | 19762432 Closed in the default model.
Folate Transport by Oat1 | AKG [cytosol] + folate [extracellular] + Na+ [extracellular] -> AKG [extracellular] + folate [cytosol] + Na+ [cytosol] | several | - | SLC22A6 | - Closed in the default model.
Transport of 2-Hydroxy-Glutarate, Extracellular, Antiport | AKG [extracellular] + 2-Hydroxy-Glutarate [cytosol] -> AKG [cytosol] + 2-Hydroxy-Glutarate [extracellular] | several | - | SLC22A8 | - Closed in the default model.
Transport by Oat1/Oat3 into Extracellular Space | AKG [cytosol] + 5-hydroxytryptophol [extracellular] <-> 5-hydroxytryptophol [cytosol] + AKG [extracellular] | several | - | SLC22A8 or SLC22A6 | 14737013
Transport of Glutarate, Extracellular, Antiport | AKG [extracellular] + Glutarate [cytosol] -> AKG [cytosol] + Glutarate [extracellular] | several | - | SLC22A8 | - Closed in the default model.
Folate Transport by Oats | folate [extracellular] + sulfate [cytosol] -> folate [cytosol] + sulfate [extracellular] | several | - | SLC22A7 or SLC22A8 or SLC22A11 | - Closed in the default model.
MAR04946 | 2 HCO3- [cytosol] + sulfate [extracellular] -> 2 HCO3- [extracellular] + sulfate [cytosol] | several | - | SLC26A3 or SLC26A8 or SLC26A1 or SLC26A7 or SLC26A2 or SLC26A9 or SLC26A11 | 12759755 Closed in the default model.
Transport of Phosphoenolpyruvate | HCO3- [extracellular] + PEP [cytosol] <-> HCO3- [cytosol] + PEP [extracellular] | several | 1.5.1.2 | - | -
MAR01900 | HCO3- [cytosol] + noradrenaline [extracellular] + S-glutathionyl-ethacrynic acid [cytosol] -> HCO3- [extracellular] + noradrenaline [cytosol] + S-glutathionyl-ethacrynic acid [extracellular] | several | - | SLC7A9 or SLCO1A2 or SLCO1B3 | 14579113 Closed in the default model.
Transport of Deoxycholate, Antiport with Bicarbonate | 3alpha,12alpha-dihydroxy-5beta-cholanate [cytosol] + HCO3- [extracellular] -> HCO3- [cytosol] + 3alpha,12alpha-dihydroxy-5beta-cholanate [extracellular] | several | - | - | 9334206 Closed in the default model.
MAR01901 | glutathionyl-leukotriene C4 [cytosol] + HCO3- [cytosol] + serotonin [extracellular] -> glutathionyl-leukotriene C4 [extracellular] + HCO3- [extracellular] + serotonin [cytosol] | several | - | SLC7A9 or SLCO1A2 or SLCO1B3 | 14579113 Closed in the default model.
Transport of Taurodeoxycholate, Antiport with Bicarbonate | HCO3- [extracellular] + taurodeoxycholate [cytosol] <-> HCO3- [cytosol] + taurodeoxycholate [extracellular] | several | - | - | 9334206
MAR01902 | HCO3- [cytosol] + serotonin [extracellular] + S-glutathionyl-2-4-dinitrobenzene [cytosol] -> HCO3- [extracellular] + serotonin [cytosol] + S-glutathionyl-2-4-dinitrobenzene [extracellular] | several | - | SLC7A9 or SLCO1A2 or SLCO1B3 | 14579113 Closed in the default model.
Transport of 5Beta-Cholestane-3Alpha, 7Alpha, 12Alpha, 24S, 25-Pentol, Atiport with Bicarbonate | HCO3- [extracellular] + 5beta-cholestane-3alpha,7alpha,12alpha,24s,25-pentol [cytosol] <-> HCO3- [cytosol] + 5beta-cholestane-3alpha,7alpha,12alpha,24s,25-pentol [extracellular] | several | - | - | 9334206
MAR01903 | HCO3- [cytosol] + serotonin [extracellular] + S-glutathionyl-ethacrynic acid [cytosol] -> HCO3- [extracellular] + serotonin [cytosol] + S-glutathionyl-ethacrynic acid [extracellular] | several | - | SLC7A9 or SLCO1A2 or SLCO1B3 | 14579113 Closed in the default model.
Malonate Transport, Antiport with Bicarbonate | HCO3- [extracellular] + malonate [cytosol] -> HCO3- [cytosol] + malonate [extracellular] | several | - | - | 3627105 Closed in the default model.
MAR01904 | acetylcholine [extracellular] + glutathionyl-leukotriene C4 [cytosol] + HCO3- [cytosol] -> acetylcholine [cytosol] + glutathionyl-leukotriene C4 [extracellular] + HCO3- [extracellular] | several | - | SLC7A9 or SLCO1A2 or SLCO1B3 | 14579113 Closed in the default model.
MAR06245 | acetylcholine [cytosol] -> acetylcholine [extracellular] | several | - | SLC22A2 or SLC22A3 or SLC22A1 | 12883891 Closed in the default model.
MAR01905 | acetylcholine [extracellular] + HCO3- [cytosol] + S-glutathionyl-2-4-dinitrobenzene [cytosol] -> acetylcholine [cytosol] + HCO3- [extracellular] + S-glutathionyl-2-4-dinitrobenzene [extracellular] | several | - | SLC7A9 or SLCO1A2 or SLCO1B3 | 14579113 Closed in the default model.
MAR07681 | 3 acetylcholine [cytosol] + 2 ATP [cytosol] + 2 H2O [cytosol] -> 3 acetylcholine [extracellular] + 2 ADP [cytosol] + 2 H+ [cytosol] + 2 Pi [cytosol] | several | - | SLC18A3 | - Closed in the default model.
MAR01906 | acetylcholine [extracellular] + HCO3- [cytosol] + S-glutathionyl-ethacrynic acid [cytosol] -> acetylcholine [cytosol] + HCO3- [extracellular] + S-glutathionyl-ethacrynic acid [extracellular] | several | - | SLC7A9 or SLCO1A2 or SLCO1B3 | 14579113 Closed in the default model.
MAR08363 | acetylcholine [cytosol] -> acetylcholine [nucleus] | several | - | - | - Closed in the default model.
Acetylcholine Secretion via Secretory Vesicle (ATP Driven) | acetylcholine [cytosol] + ATP [cytosol] + H2O [cytosol] -> acetylcholine [extracellular] + ADP [cytosol] + H+ [cytosol] + Pi [cytosol] | several | - | SLC18A3 | 12827358, 15383652 Closed in the default model.
MAR06216 | acetylcholine [extracellular] + GSH [cytosol] + HCO3- [cytosol] -> acetylcholine [cytosol] + GSH [extracellular] + HCO3- [extracellular] | several | - | SLCO1A2 and SLCO1B3 | 14579113 Closed in the default model.
3-Dehydrochenodeoxycholic acid transport via bicarbonate countertransport | HCO3- [cytosol] + 3-Dehydrochenodeoxychollyc acid; 7oxo-3alpha-hydroxy-5beta-cholan-24-oic acid [extracellular] <-> HCO3- [extracellular] + 3-Dehydrochenodeoxychollyc acid; 7oxo-3alpha-hydroxy-5beta-cholan-24-oic acid [cytosol] | several | - | SLCO1B3 or SLCO1B1 or SLC51A or SLC51B | 25210150, 26579438
3-Dehydrocholic acid  transport via bicarbonate countertransport | HCO3- [cytosol] + 3-Dehydrocholic acid; 3oxo-7alpha,12alpha-Dihydroxy-5beta-cholan-24-oic acid [extracellular] <-> HCO3- [extracellular] + 3-Dehydrocholic acid; 3oxo-7alpha,12alpha-Dihydroxy-5beta-cholan-24-oic acid [cytosol] | several | - | SLCO1B3 or SLCO1B1 or SLC51A or SLC51B | 25210150, 26579438
3-dehydro-deoxycholic acid transport via bicarbonate countertransport | HCO3- [cytosol] + 3-dehydro-Deoxycholate [extracellular] <-> HCO3- [extracellular] + 3-dehydro-Deoxycholate [cytosol] | several | - | SLCO1B3 or SLCO1B1 or SLC51A or SLC51B | 25210150, 26579438
3-dehydro-lithocholic acid transport via bicarbonate countertransport | HCO3- [cytosol] + 3-dehydro-Lithocholate [extracellular] <-> HCO3- [extracellular] + 3-dehydro-Lithocholate [cytosol] | several | - | SLCO1B3 or SLCO1B1 or SLC51A or SLC51B | 25210150, 26579438
Chenodeoxycholic acid 3-sulfate transport via bicarbonate countertransport | HCO3- [cytosol] + sulfochenodeoxycholate [extracellular] <-> HCO3- [extracellular] + sulfochenodeoxycholate [cytosol] | several | - | SLCO1B3 or SLCO1B1 | 19131563
hyocholic acid transport via bicarbonate countertransport | HCO3- [cytosol] + Hyocholic acid; gamma-Muricholate [extracellular] <-> HCO3- [extracellular] + Hyocholic acid; gamma-Muricholate [cytosol] | several | - | SLCO1B3 or SLCO1B1 or SLC51A or SLC51B | 25210150, 26579438
taurohyocholic acid transport via bicarbonate countertransport | HCO3- [cytosol] + Taurohyocholic acid; N-(3alpha,6alpha,7alpha-Trihydroxy-5beta-cholan-24-oyl)taurine [extracellular] <-> HCO3- [extracellular] + Taurohyocholic acid; N-(3alpha,6alpha,7alpha-Trihydroxy-5beta-cholan-24-oyl)taurine [cytosol] | several | - | SLCO1B3 or SLCO1B1 or SLC51A or SLC51B | 25210150, 26579438
Ursodeoxycholic acid transport via bicarbonate countertransport | HCO3- [cytosol] + ursodeoxycholate [extracellular] <-> HCO3- [extracellular] + ursodeoxycholate [cytosol] | several | - | SLCO1B3 or SLCO1B1 or SLC51A or SLC51B | 25210150, 26579438
Transport of Bile Acid, Ursodeoxycholate, Active Transport | ATP [cytosol] + H2O [cytosol] + ursodeoxycholate [cytosol] -> ADP [cytosol] + H+ [cytosol] + Pi [cytosol] + ursodeoxycholate [extracellular] | several | - | ABCC2 or ABCB11 or ABCC3 or ABCC4 | 19498215 Closed in the default model.
MAR06063 | GSH [cytosol] + HCO3- [cytosol] + ursodeoxycholate [extracellular] -> GSH [extracellular] + HCO3- [extracellular] + ursodeoxycholate [cytosol] | several | - | SLCO1A2 and SLCO1B3 | 11076394, 11076396, 14579113 Closed in the default model.
MAR06077 | glutathionyl-leukotriene C4 [cytosol] + HCO3- [cytosol] + ursodeoxycholate [extracellular] -> glutathionyl-leukotriene C4 [extracellular] + HCO3- [extracellular] + ursodeoxycholate [cytosol] | several | - | SLCO1A2 and SLCO1B3 | 11076394, 11076396, 14579113 Closed in the default model.
MAR06078 | HCO3- [cytosol] + S-glutathionyl-2-4-dinitrobenzene [cytosol] + ursodeoxycholate [extracellular] -> HCO3- [extracellular] + S-glutathionyl-2-4-dinitrobenzene [extracellular] + ursodeoxycholate [cytosol] | several | - | SLCO1A2 and SLCO1B3 | 11076394, 11076396, 14579113 Closed in the default model.
MAR06079 | HCO3- [cytosol] + S-glutathionyl-ethacrynic acid [cytosol] + ursodeoxycholate [extracellular] -> HCO3- [extracellular] + S-glutathionyl-ethacrynic acid [extracellular] + ursodeoxycholate [cytosol] | several | - | SLCO1A2 and SLCO1B3 | 11076394, 11076396, 14579113 Closed in the default model.
Ursodeoxycholic acid transport via sodium cotransport | 2 Na+ [extracellular] + ursodeoxycholate [extracellular] -> 2 Na+ [cytosol] + ursodeoxycholate [cytosol] | several | - | SLC10A1 or SLC10A2 | 25210150, 26579438 Closed in the default model.
taurohyocholic acid ABC bile acid transporter | ATP [cytosol] + H2O [cytosol] + Taurohyocholic acid; N-(3alpha,6alpha,7alpha-Trihydroxy-5beta-cholan-24-oyl)taurine [cytosol] -> ADP [cytosol] + H+ [cytosol] + Pi [cytosol] + Taurohyocholic acid; N-(3alpha,6alpha,7alpha-Trihydroxy-5beta-cholan-24-oyl)taurine [extracellular] | several | - | ABCC2 or ABCB11 or ABCC3 | 25210150, 26579438 Closed in the default model.
taurohyocholic acid transport via sodium cotransport | 2 Na+ [extracellular] + Taurohyocholic acid; N-(3alpha,6alpha,7alpha-Trihydroxy-5beta-cholan-24-oyl)taurine [extracellular] -> 2 Na+ [cytosol] + Taurohyocholic acid; N-(3alpha,6alpha,7alpha-Trihydroxy-5beta-cholan-24-oyl)taurine [cytosol] | several | - | SLC10A1 or SLC10A2 | 25210150, 26579438 Closed in the default model.
hyocholic acid ABC bile acid transporter | ATP [cytosol] + H2O [cytosol] + Hyocholic acid; gamma-Muricholate [cytosol] -> ADP [cytosol] + H+ [cytosol] + Pi [cytosol] + Hyocholic acid; gamma-Muricholate [extracellular] | several | - | ABCC2 or ABCB11 or ABCC3 | 25210150, 26579438 Closed in the default model.
hyocholic acid transport via sodium cotransport | 2 Na+ [extracellular] + Hyocholic acid; gamma-Muricholate [extracellular] -> 2 Na+ [cytosol] + Hyocholic acid; gamma-Muricholate [cytosol] | several | - | SLC10A1 or SLC10A2 | 25210150, 26579438 Closed in the default model.
Bile salt transport (hyocholic acid) | Hyocholic acid; gamma-Muricholate [cytosol] -> Hyocholic acid; gamma-Muricholate [endoplasmic reticulum] | several | - | - | 15975683 Closed in the default model.
Transport of Bile Acid, Sulfochenodeoxycholate, Active Transport | ATP [cytosol] + H2O [cytosol] + sulfochenodeoxycholate [cytosol] -> ADP [cytosol] + H+ [cytosol] + Pi [cytosol] + sulfochenodeoxycholate [extracellular] | several | - | ABCC2 or ABCC3 or ABCG2 or ABCC4 | 19498215 Closed in the default model.
MAR05439 | 2 Na+ [extracellular] + sulfochenodeoxycholate [extracellular] -> 2 Na+ [cytosol] + sulfochenodeoxycholate [cytosol] | several | - | SLC10A1 or SLC10A2 | 11076396, 11819755, 17404808, 6384004 Closed in the default model.
MAR06092 | glutathionyl-leukotriene C4 [cytosol] + HCO3- [cytosol] + sulfochenodeoxycholate [extracellular] -> glutathionyl-leukotriene C4 [extracellular] + HCO3- [extracellular] + sulfochenodeoxycholate [cytosol] | several | - | SLCO1A2 and SLCO1B3 | 11076394, 11076396, 14579113 Closed in the default model.
MAR06093 | HCO3- [cytosol] + S-glutathionyl-2-4-dinitrobenzene [cytosol] + sulfochenodeoxycholate [extracellular] -> HCO3- [extracellular] + S-glutathionyl-2-4-dinitrobenzene [extracellular] + sulfochenodeoxycholate [cytosol] | several | - | SLCO1A2 and SLCO1B3 | 11076394, 11076396, 14579113 Closed in the default model.
MAR06094 | HCO3- [cytosol] + S-glutathionyl-ethacrynic acid [cytosol] + sulfochenodeoxycholate [extracellular] -> HCO3- [extracellular] + S-glutathionyl-ethacrynic acid [extracellular] + sulfochenodeoxycholate [cytosol] | several | - | SLCO1A2 and SLCO1B3 | 11076394, 11076396, 14579113 Closed in the default model.
3-dehydro-lithocholic acid ABC bile acid transporter | ATP [cytosol] + H2O [cytosol] + 3-dehydro-Lithocholate [cytosol] -> ADP [cytosol] + H+ [cytosol] + Pi [cytosol] + 3-dehydro-Lithocholate [extracellular] | several | - | ABCC2 or ABCB11 or ABCC3 | 25210150, 26579438 Closed in the default model.
3-dehydro-lithocholic acid transport via sodium cotransport | 2 Na+ [extracellular] + 3-dehydro-Lithocholate [extracellular] -> 2 Na+ [cytosol] + 3-dehydro-Lithocholate [cytosol] | several | - | SLC10A1 or SLC10A2 | 25210150, 26579438 Closed in the default model.
3-dehydro-deoxycholic acid ABC bile acid transporter | ATP [cytosol] + H2O [cytosol] + 3-dehydro-Deoxycholate [cytosol] -> ADP [cytosol] + H+ [cytosol] + Pi [cytosol] + 3-dehydro-Deoxycholate [extracellular] | several | - | ABCC2 or ABCB11 or ABCC3 | 25210150, 26579438 Closed in the default model.
3-dehydro-deoxycholic acid transport via sodium cotransport | 2 Na+ [extracellular] + 3-dehydro-Deoxycholate [extracellular] -> 2 Na+ [cytosol] + 3-dehydro-Deoxycholate [cytosol] | several | - | SLC10A1 or SLC10A2 | 25210150, 26579438 Closed in the default model.
3-Dehydrocholic acid  ABC bile acid transporter | ATP [cytosol] + H2O [cytosol] + 3-Dehydrocholic acid; 3oxo-7alpha,12alpha-Dihydroxy-5beta-cholan-24-oic acid [cytosol] -> ADP [cytosol] + H+ [cytosol] + Pi [cytosol] + 3-Dehydrocholic acid; 3oxo-7alpha,12alpha-Dihydroxy-5beta-cholan-24-oic acid [extracellular] | several | - | ABCC2 or ABCB11 or ABCC3 or ABCC4 | 25210150, 26579438, 23506869 Closed in the default model.
3-Dehydrocholic acid  transport via sodium cotransport | 2 Na+ [extracellular] + 3-Dehydrocholic acid; 3oxo-7alpha,12alpha-Dihydroxy-5beta-cholan-24-oic acid [extracellular] -> 2 Na+ [cytosol] + 3-Dehydrocholic acid; 3oxo-7alpha,12alpha-Dihydroxy-5beta-cholan-24-oic acid [cytosol] | several | - | SLC10A1 or SLC10A2 | 25210150, 26579438 Closed in the default model.
3-Dehydrochenodeoxycholic acid ABC bile acid transporter | ATP [cytosol] + H2O [cytosol] + 3-Dehydrochenodeoxychollyc acid; 7oxo-3alpha-hydroxy-5beta-cholan-24-oic acid [cytosol] -> ADP [cytosol] + H+ [cytosol] + Pi [cytosol] + 3-Dehydrochenodeoxychollyc acid; 7oxo-3alpha-hydroxy-5beta-cholan-24-oic acid [extracellular] | several | - | ABCC2 or ABCB11 or ABCC3 or ABCC4 | 25210150, 26579438, 23506869 Closed in the default model.
3-Dehydrochenodeoxycholic acid transport via sodium cotransport | 2 Na+ [extracellular] + 3-Dehydrochenodeoxychollyc acid; 7oxo-3alpha-hydroxy-5beta-cholan-24-oic acid [extracellular] -> 2 Na+ [cytosol] + 3-Dehydrochenodeoxychollyc acid; 7oxo-3alpha-hydroxy-5beta-cholan-24-oic acid [cytosol] | several | - | SLC10A1 or SLC10A2 | 25210150, 26579438 Closed in the default model.
MAR01907 | dopamine [extracellular] + glutathionyl-leukotriene C4 [cytosol] + HCO3- [cytosol] -> dopamine [cytosol] + glutathionyl-leukotriene C4 [extracellular] + HCO3- [extracellular] | several | - | SLC7A9 or SLCO1A2 or SLCO1B3 | 14579113 Closed in the default model.
MAR06732 | dopamine [cytosol] <-> dopamine [extracellular] | several | - | SLC22A2 or SLC22A3 or SLC29A4 or SLC22A1 | 12883891
MAR01908 | dopamine [extracellular] + HCO3- [cytosol] + S-glutathionyl-2-4-dinitrobenzene [cytosol] -> dopamine [cytosol] + HCO3- [extracellular] + S-glutathionyl-2-4-dinitrobenzene [extracellular] | several | - | SLC7A9 or SLCO1A2 or SLCO1B3 | 14579113 Closed in the default model.
MAR07636 | 2 ATP [cytosol] + 3 dopamine [cytosol] + 2 H2O [cytosol] -> 2 ADP [cytosol] + 3 dopamine [extracellular] + 2 H+ [cytosol] + 2 Pi [cytosol] | several | - | SLC18A1 or SLC18A2 | - Closed in the default model.
MAR01909 | dopamine [extracellular] + HCO3- [cytosol] + S-glutathionyl-ethacrynic acid [cytosol] -> dopamine [cytosol] + HCO3- [extracellular] + S-glutathionyl-ethacrynic acid [extracellular] | several | - | SLC7A9 or SLCO1A2 or SLCO1B3 | 14579113 Closed in the default model.
Secretion of Dopamine via Secretory Vesicle (ATP Driven) | ATP [cytosol] + dopamine [cytosol] + H2O [cytosol] -> ADP [cytosol] + dopamine [extracellular] + H+ [cytosol] + Pi [cytosol] | several | 2.1.1.6 | SLC18A1 or SLC18A2 | 12827358, 15383652 Closed in the default model.
MAR06217 | dopamine [extracellular] + GSH [cytosol] + HCO3- [cytosol] -> dopamine [cytosol] + GSH [extracellular] + HCO3- [extracellular] | several | - | SLCO1A2 and SLCO1B3 | 14579113 Closed in the default model.
MAR06733 | dopamine [extracellular] + 2 Na+ [extracellular] -> dopamine [cytosol] + 2 Na+ [cytosol] | several | - | SLC6A2 or SLC6A3 | - Closed in the default model.
MAR09614 | dopamine [extracellular] + Na+ [extracellular] -> dopamine [cytosol] + Na+ [cytosol] | several | - | SLC6A3 | - Closed in the default model.
Dopa Transport by Ent4 | dopamine [extracellular] + H+ [extracellular] -> dopamine [cytosol] + H+ [cytosol] | several | - | SLC29A4 | - Closed in the default model.
MAR04433 | glutathionyl-leukotriene C4 [cytosol] + HCO3- [cytosol] + histamine [extracellular] -> glutathionyl-leukotriene C4 [extracellular] + HCO3- [extracellular] + histamine [cytosol] | several | - | SLCO1A2 and SLCO1B3 | 14579113 Closed in the default model.
MAR04999 | histamine [cytosol] <-> histamine [extracellular] | several | - | SLC22A2 or SLC22A3 or SLC22A1 | 12883891
MAR04434 | HCO3- [cytosol] + histamine [extracellular] + S-glutathionyl-2-4-dinitrobenzene [cytosol] -> HCO3- [extracellular] + histamine [cytosol] + S-glutathionyl-2-4-dinitrobenzene [extracellular] | several | - | SLCO1A2 and SLCO1B3 | 14579113 Closed in the default model.
MAR07633 | 2 ATP [cytosol] + 2 H2O [cytosol] + 3 histamine [cytosol] -> 2 ADP [cytosol] + 2 H+ [cytosol] + 3 histamine [extracellular] + 2 Pi [cytosol] | several | - | SLC18A1 or SLC18A2 | - Closed in the default model.
MAR04435 | HCO3- [cytosol] + histamine [extracellular] + S-glutathionyl-ethacrynic acid [cytosol] -> HCO3- [extracellular] + histamine [cytosol] + S-glutathionyl-ethacrynic acid [extracellular] | several | - | SLCO1A2 and SLCO1B3 | 14579113 Closed in the default model.
Histamine Secretion via Secretory Vesicle (ATP Driven) | ATP [cytosol] + H2O [cytosol] + histamine [cytosol] -> ADP [cytosol] + H+ [cytosol] + histamine [extracellular] + Pi [cytosol] | several | 2.7.1.1 | SLC18A1 or SLC18A2 | 12827358, 15383652 Closed in the default model.
MAR04436 | GSH [cytosol] + HCO3- [cytosol] + histamine [extracellular] -> GSH [extracellular] + HCO3- [extracellular] + histamine [cytosol] | several | - | SLCO1A2 and SLCO1B3 | 14579113 Closed in the default model.
S-Adenosyl-L-Methionine:Histamine N-Tele-Methyltransferase, Extracellular | histamine + SAM -> H+ + SAH + N-methylhistamine | extracellular | - | HNMT | 12358773
Facilitated Diffusion Through Uniport Oct1 into Extracellular Space | N-methylhistamine [cytosol] <-> N-methylhistamine [extracellular] | several | 3.6.3.44 | SLC22A3 | 12883891, 16648665
MAR05432 | HCO3- [cytosol] + Na+ [cytosol] -> HCO3- [extracellular] + Na+ [extracellular] | several | - | SLC4A7 | -
MAR05448 | HCO3- [cytosol] + 2 Na+ [cytosol] -> HCO3- [extracellular] + 2 Na+ [extracellular] | several | - | SLC4A4 or SLC4A5 | 14722772 Closed in the default model.
MAR06061 | GSH [cytosol] + HCO3- [cytosol] + taurolithocholate [extracellular] -> GSH [extracellular] + HCO3- [extracellular] + taurolithocholate [cytosol] | several | - | SLCO1A2 and SLCO1B3 | 11076394, 11076396, 14579113 Closed in the default model.
Transprot of Taurolithocholate, Peroxisomal | taurolithocholate [cytosol] -> taurolithocholate [peroxisome] | several | - | - | - Closed in the default model.
MAR06066 | GSH [cytosol] + HCO3- [cytosol] + sulfoglycolithocholate [extracellular] -> GSH [extracellular] + HCO3- [extracellular] + sulfoglycolithocholate [cytosol] | several | - | SLCO1A2 and SLCO1B3 | 11076394, 11076396, 14579113 Closed in the default model.
MAR06067 | GSH [cytosol] + HCO3- [cytosol] + sulfotaurolithocholate [extracellular] -> GSH [extracellular] + HCO3- [extracellular] + sulfotaurolithocholate [cytosol] | several | - | SLCO1A2 and SLCO1B3 | 11076394, 11076396, 14579113 Closed in the default model.
MAR06392 | ATP [cytosol] + H2O [cytosol] + sulfotaurolithocholate [cytosol] -> ADP [cytosol] + H+ [cytosol] + Pi [cytosol] + sulfotaurolithocholate [extracellular] | several | - | ABCC1 | 17404808
MAR06089 | glutathionyl-leukotriene C4 [cytosol] + HCO3- [cytosol] + sulfotaurolithocholate [extracellular] -> glutathionyl-leukotriene C4 [extracellular] + HCO3- [extracellular] + sulfotaurolithocholate [cytosol] | several | - | SLCO1A2 and SLCO1B3 | 11076394, 11076396, 14579113 Closed in the default model.
MAR06090 | HCO3- [cytosol] + S-glutathionyl-2-4-dinitrobenzene [cytosol] + sulfotaurolithocholate [extracellular] -> HCO3- [extracellular] + S-glutathionyl-2-4-dinitrobenzene [extracellular] + sulfotaurolithocholate [cytosol] | several | - | SLCO1A2 and SLCO1B3 | 11076394, 11076396, 14579113 Closed in the default model.
MAR06091 | HCO3- [cytosol] + S-glutathionyl-ethacrynic acid [cytosol] + sulfotaurolithocholate [extracellular] -> HCO3- [extracellular] + S-glutathionyl-ethacrynic acid [extracellular] + sulfotaurolithocholate [cytosol] | several | - | SLCO1A2 and SLCO1B3 | 11076394, 11076396, 14579113 Closed in the default model.
MAR09621 | Na+ [extracellular] + sulfotaurolithocholate [extracellular] -> Na+ [cytosol] + sulfotaurolithocholate [cytosol] | several | - | SLC10A6 | -
MAR06071 | glutathionyl-leukotriene C4 [cytosol] + HCO3- [cytosol] + taurolithocholate [extracellular] -> glutathionyl-leukotriene C4 [extracellular] + HCO3- [extracellular] + taurolithocholate [cytosol] | several | - | SLCO1A2 and SLCO1B3 | 11076394, 11076396, 14579113 Closed in the default model.
MAR06073 | HCO3- [cytosol] + S-glutathionyl-ethacrynic acid [cytosol] + taurolithocholate [extracellular] -> HCO3- [extracellular] + S-glutathionyl-ethacrynic acid [extracellular] + taurolithocholate [cytosol] | several | - | SLCO1A2 and SLCO1B3 | 11076394, 11076396, 14579113 Closed in the default model.
MAR06074 | glutathionyl-leukotriene C4 [cytosol] + glycolithocholate [extracellular] + HCO3- [cytosol] -> glutathionyl-leukotriene C4 [extracellular] + glycolithocholate [cytosol] + HCO3- [extracellular] | several | - | SLCO1A2 and SLCO1B3 | 11076394, 11076396, 14579113 Closed in the default model.
MAR06075 | glycolithocholate [extracellular] + HCO3- [cytosol] + S-glutathionyl-2-4-dinitrobenzene [cytosol] -> glycolithocholate [cytosol] + HCO3- [extracellular] + S-glutathionyl-2-4-dinitrobenzene [extracellular] | several | - | SLCO1A2 and SLCO1B3 | 11076394, 11076396, 14579113 Closed in the default model.
MAR06076 | glycolithocholate [extracellular] + HCO3- [cytosol] + S-glutathionyl-ethacrynic acid [cytosol] -> glycolithocholate [cytosol] + HCO3- [extracellular] + S-glutathionyl-ethacrynic acid [extracellular] | several | - | SLCO1A2 and SLCO1B3 | 11076394, 11076396, 14579113 Closed in the default model.
MAR06080 | glutathionyl-leukotriene C4 [cytosol] + HCO3- [cytosol] + tauroursodeoxycholate [extracellular] -> glutathionyl-leukotriene C4 [extracellular] + HCO3- [extracellular] + tauroursodeoxycholate [cytosol] | several | - | SLCO1A2 and SLCO1B3 | 11076394, 11076396, 14579113 Closed in the default model.
MAR06081 | HCO3- [cytosol] + S-glutathionyl-2-4-dinitrobenzene [cytosol] + tauroursodeoxycholate [extracellular] -> HCO3- [extracellular] + S-glutathionyl-2-4-dinitrobenzene [extracellular] + tauroursodeoxycholate [cytosol] | several | - | SLCO1A2 and SLCO1B3 | 11076394, 11076396, 14579113 Closed in the default model.
MAR06082 | HCO3- [cytosol] + S-glutathionyl-ethacrynic acid [cytosol] + tauroursodeoxycholate [extracellular] -> HCO3- [extracellular] + S-glutathionyl-ethacrynic acid [extracellular] + tauroursodeoxycholate [cytosol] | several | - | SLCO1A2 and SLCO1B3 | 11076394, 11076396, 14579113 Closed in the default model.
MAR06083 | glutathionyl-leukotriene C4 [cytosol] + glycoursodeoxycholate [extracellular] + HCO3- [cytosol] -> glutathionyl-leukotriene C4 [extracellular] + glycoursodeoxycholate [cytosol] + HCO3- [extracellular] | several | - | SLCO1A2 and SLCO1B3 | 11076394, 11076396, 14579113 Closed in the default model.
MAR06084 | glycoursodeoxycholate [extracellular] + HCO3- [cytosol] + S-glutathionyl-2-4-dinitrobenzene [cytosol] -> glycoursodeoxycholate [cytosol] + HCO3- [extracellular] + S-glutathionyl-2-4-dinitrobenzene [extracellular] | several | - | SLCO1A2 and SLCO1B3 | 11076394, 11076396, 14579113 Closed in the default model.
MAR06085 | glycoursodeoxycholate [extracellular] + HCO3- [cytosol] + S-glutathionyl-ethacrynic acid [cytosol] -> glycoursodeoxycholate [cytosol] + HCO3- [extracellular] + S-glutathionyl-ethacrynic acid [extracellular] | several | - | SLCO1A2 and SLCO1B3 | 11076394, 11076396, 14579113 Closed in the default model.
MAR06086 | glutathionyl-leukotriene C4 [cytosol] + HCO3- [cytosol] + sulfoglycolithocholate [extracellular] -> glutathionyl-leukotriene C4 [extracellular] + HCO3- [extracellular] + sulfoglycolithocholate [cytosol] | several | - | SLCO1A2 and SLCO1B3 | 11076394, 11076396, 14579113 Closed in the default model.
MAR06087 | HCO3- [cytosol] + S-glutathionyl-2-4-dinitrobenzene [cytosol] + sulfoglycolithocholate [extracellular] -> HCO3- [extracellular] + S-glutathionyl-2-4-dinitrobenzene [extracellular] + sulfoglycolithocholate [cytosol] | several | - | SLCO1A2 and SLCO1B3 | 11076394, 11076396, 14579113 Closed in the default model.
MAR06096 | HCO3- [cytosol] + thyroxine [extracellular] -> HCO3- [extracellular] + thyroxine [cytosol] | several | - | SLCO1A2 or SLCO4A1 or SLCO1B1 or SLCO1C1 | - Closed in the default model.
MAR06055 | thyroxine [cytosol] <-> thyroxine [extracellular] | several | - | SLCO4A1 or SLCO1B1 or SLCO1C1 or SLC16A2 or SLCO3A1 | 12883891, 12856180, 11023036, 1554704, 18021224, 4553030, 793184, 8725559, 8781017, 12739169
MAR06097 | GSH [cytosol] + HCO3- [cytosol] + thyroxine [extracellular] -> GSH [extracellular] + HCO3- [extracellular] + thyroxine [cytosol] | several | - | SLCO1A2 and SLCO1B3 | 11076394, 11076396, 14579113 Closed in the default model.
MAR06111 | glutathionyl-leukotriene C4 [cytosol] + HCO3- [cytosol] + thyroxine [extracellular] -> glutathionyl-leukotriene C4 [extracellular] + HCO3- [extracellular] + thyroxine [cytosol] | several | - | SLCO1A2 and SLCO1B3 | 14579113, 11076396 Closed in the default model.
MAR06112 | HCO3- [cytosol] + S-glutathionyl-2-4-dinitrobenzene [cytosol] + thyroxine [extracellular] -> HCO3- [extracellular] + S-glutathionyl-2-4-dinitrobenzene [extracellular] + thyroxine [cytosol] | several | - | SLCO1A2 and SLCO1B3 | 14579113, 11076396 Closed in the default model.
MAR06113 | HCO3- [cytosol] + S-glutathionyl-ethacrynic acid [cytosol] + thyroxine [extracellular] -> HCO3- [extracellular] + S-glutathionyl-ethacrynic acid [extracellular] + thyroxine [cytosol] | several | - | SLCO1A2 and SLCO1B3 | 14579113, 11076396 Closed in the default model.
MAR06098 | HCO3- [cytosol] + triiodothyronine [extracellular] -> HCO3- [extracellular] + triiodothyronine [cytosol] | several | - | SLCO1A2 or SLCO4A1 or SLCO1B3 or SLCO1B1 or SLCO1C1 | - Closed in the default model.
MAR06056 | triiodothyronine [cytosol] <-> triiodothyronine [extracellular] | several | - | SLC16A2 | 12883891, 12856180, 11023036, 1554704, 18021224, 4553030, 793184, 8725559, 8781017, 12739169
MAR06099 | GSH [cytosol] + HCO3- [cytosol] + triiodothyronine [extracellular] -> GSH [extracellular] + HCO3- [extracellular] + triiodothyronine [cytosol] | several | - | SLCO1A2 and SLCO1B3 | 11076394, 11076396, 14579113 Closed in the default model.
MAR06797 | triiodothyronine [cytosol] <-> triiodothyronine [endoplasmic reticulum] | several | - | - | -
MAR06114 | glutathionyl-leukotriene C4 [cytosol] + HCO3- [cytosol] + triiodothyronine [extracellular] -> glutathionyl-leukotriene C4 [extracellular] + HCO3- [extracellular] + triiodothyronine [cytosol] | several | - | SLCO1A2 and SLCO1B3 | 14579113, 11076396 Closed in the default model.
MAR06115 | HCO3- [cytosol] + S-glutathionyl-2-4-dinitrobenzene [cytosol] + triiodothyronine [extracellular] -> HCO3- [extracellular] + S-glutathionyl-2-4-dinitrobenzene [extracellular] + triiodothyronine [cytosol] | several | - | SLCO1A2 and SLCO1B3 | 14579113, 11076396 Closed in the default model.
MAR06116 | HCO3- [cytosol] + S-glutathionyl-ethacrynic acid [cytosol] + triiodothyronine [extracellular] -> HCO3- [extracellular] + S-glutathionyl-ethacrynic acid [extracellular] + triiodothyronine [cytosol] | several | - | SLCO1A2 and SLCO1B3 | 14579113, 11076396 Closed in the default model.
MAR06100 | GSH [cytosol] + HCO3- [cytosol] + reverse triiodthyronine [extracellular] -> GSH [extracellular] + HCO3- [extracellular] + reverse triiodthyronine [cytosol] | several | - | SLCO1A2 and SLCO1B3 | 11076394, 11076396, 14579113 Closed in the default model.
MAR06257 | reverse triiodthyronine [cytosol] -> reverse triiodthyronine [extracellular] | several | - | SLCO4A1 or SLCO1B1 or SLCO1C1 | 12883891, 12856180, 11023036, 1554704, 18021224, 4553030, 793184, 8725559, 8781017, 12739169 Closed in the default model.
MAR06117 | glutathionyl-leukotriene C4 [cytosol] + HCO3- [cytosol] + reverse triiodthyronine [extracellular] -> glutathionyl-leukotriene C4 [extracellular] + HCO3- [extracellular] + reverse triiodthyronine [cytosol] | several | - | SLCO1A2 and SLCO1B3 | 14579113, 11076396 Closed in the default model.
MAR06118 | HCO3- [cytosol] + reverse triiodthyronine [extracellular] + S-glutathionyl-2-4-dinitrobenzene [cytosol] -> HCO3- [extracellular] + reverse triiodthyronine [cytosol] + S-glutathionyl-2-4-dinitrobenzene [extracellular] | several | - | SLCO1A2 and SLCO1B3 | 14579113, 11076396 Closed in the default model.
MAR06119 | HCO3- [cytosol] + reverse triiodthyronine [extracellular] + S-glutathionyl-ethacrynic acid [cytosol] -> HCO3- [extracellular] + reverse triiodthyronine [cytosol] + S-glutathionyl-ethacrynic acid [extracellular] | several | - | SLCO1A2 and SLCO1B3 | 14579113, 11076396 Closed in the default model.
MAR06101 | HCO3- [cytosol] + prostaglandin E2 [extracellular] -> HCO3- [extracellular] + prostaglandin E2 [cytosol] | several | - | SLCO1A2 or SLCO4A1 or SLCO2A1 or SLCO3A1 | - Closed in the default model.
MAR08935 | ATP [cytosol] + H2O [cytosol] + prostaglandin E2 [cytosol] -> ADP [cytosol] + H+ [cytosol] + Pi [cytosol] + prostaglandin E2 [extracellular] | several | - | ABCC4 | -
MAR06102 | GSH [cytosol] + HCO3- [cytosol] + prostaglandin E2 [extracellular] -> GSH [extracellular] + HCO3- [extracellular] + prostaglandin E2 [cytosol] | several | - | SLCO1A2 and SLCO1B3 | 11076394, 11076396, 14579113 Closed in the default model.
Transport of Prostaglandin E2, Endoplasmatic Reticulum | prostaglandin E2 [endoplasmic reticulum] <-> prostaglandin E2 [cytosol] | several | 6.2.1.2 | - | -
MAR06120 | glutathionyl-leukotriene C4 [cytosol] + HCO3- [cytosol] + prostaglandin E2 [extracellular] -> glutathionyl-leukotriene C4 [extracellular] + HCO3- [extracellular] + prostaglandin E2 [cytosol] | several | - | SLCO1A2 and SLCO1B3 | 14579113, 11076396 Closed in the default model.
MAR06121 | HCO3- [cytosol] + prostaglandin E2 [extracellular] + S-glutathionyl-2-4-dinitrobenzene [cytosol] -> HCO3- [extracellular] + prostaglandin E2 [cytosol] + S-glutathionyl-2-4-dinitrobenzene [extracellular] | several | - | SLCO1A2 and SLCO1B3 | 14579113, 11076396 Closed in the default model.
MAR06122 | HCO3- [cytosol] + prostaglandin E2 [extracellular] + S-glutathionyl-ethacrynic acid [cytosol] -> HCO3- [extracellular] + prostaglandin E2 [cytosol] + S-glutathionyl-ethacrynic acid [extracellular] | several | - | SLCO1A2 and SLCO1B3 | 14579113, 11076396 Closed in the default model.
MAR06246 | prostaglandin E2 [extracellular] -> prostaglandin E2 [cytosol] | several | - | SLC22A2 or SLC22A3 or SLCO2A1 or SLC22A1 or SLCO3A1 | 12883891, 12856180, 11023036, 1554704, 18021224, 4553030, 793184, 8725559, 8781017, 12739169
MAR06103 | GSH [cytosol] + HCO3- [cytosol] + leukotriene C4 [extracellular] -> GSH [extracellular] + HCO3- [extracellular] + leukotriene C4 [cytosol] | several | - | SLCO1B1 | 11076394, 11076396, 14579113 Closed in the default model.
MAR01082 | leukotriene C4 [cytosol] -> leukotriene C4 [extracellular] | several | - | ABCC1 | 2753893, 10064732
MAR06126 | glutathionyl-leukotriene C4 [cytosol] + HCO3- [cytosol] + leukotriene C4 [extracellular] -> glutathionyl-leukotriene C4 [extracellular] + HCO3- [extracellular] + leukotriene C4 [cytosol] | several | - | SLCO1B1 | 14579113, 11076396 Closed in the default model.
MAR06128 | HCO3- [cytosol] + leukotriene C4 [extracellular] + S-glutathionyl-ethacrynic acid [cytosol] -> HCO3- [extracellular] + leukotriene C4 [cytosol] + S-glutathionyl-ethacrynic acid [extracellular] | several | - | SLCO1B1 | 14579113, 11076396 Closed in the default model.
MAR08551 | HCO3- [cytosol] + leukotriene C4 [extracellular] -> HCO3- [extracellular] + leukotriene C4 [cytosol] | several | - | SLCO1B3 or SLCO1B1 | - Closed in the default model.
Leukotriene Transport by ABCa8 | ATP [cytosol] + H2O [cytosol] + leukotriene C4 [extracellular] -> ADP [cytosol] + H+ [cytosol] + leukotriene C4 [cytosol] + Pi [cytosol] | several | - | ABCA8 | - Closed in the default model.
MAR06104 | bilirubin-bisglucuronoside [extracellular] + GSH [cytosol] + HCO3- [cytosol] -> bilirubin-bisglucuronoside [cytosol] + GSH [extracellular] + HCO3- [extracellular] | several | - | SLCO1B1 | 11076394, 11076396, 14579113 Closed in the default model.
MAR06250 | bilirubin-bisglucuronoside [cytosol] <-> bilirubin-bisglucuronoside [extracellular] | several | - | SLC22A10 | 12883891, 12856180, 11023036, 1554704, 18021224, 4553030, 793184, 8725559, 8781017, 12739169
MAR06136 | bilirubin-bisglucuronoside [extracellular] + glutathionyl-leukotriene C4 [cytosol] + HCO3- [cytosol] -> bilirubin-bisglucuronoside [cytosol] + glutathionyl-leukotriene C4 [extracellular] + HCO3- [extracellular] | several | - | SLCO1B1 | 14579113, 11076396 Closed in the default model.
Glucuronidated Compound Transport | bilirubin-bisglucuronoside [cytosol] <-> bilirubin-bisglucuronoside [endoplasmic reticulum] | several | - | - | -
MAR01895 | ATP [endoplasmic reticulum] + bilirubin-bisglucuronoside [endoplasmic reticulum] + H2O [endoplasmic reticulum] -> ADP [endoplasmic reticulum] + bilirubin-bisglucuronoside [extracellular] + H+ [endoplasmic reticulum] + Pi [endoplasmic reticulum] | several | - | ABCC2 or ABCC1 or ABCC3 | 16983557, 16847695 Closed in the default model.
MAR06137 | bilirubin-bisglucuronoside [extracellular] + HCO3- [cytosol] + S-glutathionyl-2-4-dinitrobenzene [cytosol] -> bilirubin-bisglucuronoside [cytosol] + HCO3- [extracellular] + S-glutathionyl-2-4-dinitrobenzene [extracellular] | several | - | SLCO1B1 | 14579113, 11076396 Closed in the default model.
MAR06138 | bilirubin-bisglucuronoside [extracellular] + HCO3- [cytosol] + S-glutathionyl-ethacrynic acid [cytosol] -> bilirubin-bisglucuronoside [cytosol] + HCO3- [extracellular] + S-glutathionyl-ethacrynic acid [extracellular] | several | - | SLCO1B1 | 14579113, 11076396 Closed in the default model.
MAR08631 | bilirubin-bisglucuronoside [extracellular] + HCO3- [cytosol] -> bilirubin-bisglucuronoside [cytosol] + HCO3- [extracellular] | several | - | SLCO1B1 | - Closed in the default model.

Subsystem: Transport reactions